Transport, extracellular in Enterococcus faecalis B1933 (part 2 of 2)
Subsystem of AGORA2 Enterococcus faecalis B1933, a genome-scale metabolic model of Enterococcus faecalis B1933, version 2.01. It holds 174 reactions and 180 genes.

reaction | equation | compartment | EC | gene rule | PMID
Glycyl-L-phenylalanine transport via ABC system | ATP [cytosol] + Glycylphenylalanine [extracellular space] + H2O [cytosol] -> ADP [cytosol] + Glycylphenylalanine [cytosol] + H+ [cytosol] + phosphate [cytosol] | several | - | (SO9_RS08895 or SO9_RS19410) or (SO9_RS08885 or SO9_RS19400) or (SO9_RS08890 or SO9_RS19415) or (SO9_RS11920 or SO9_RS08870 or SO9_RS08420 or SO9_RS09720 or SO9_RS05280 or SO9_RS04460 or SO9_RS19085 or SO9_RS19280 or SO9_RS13230 or SO9_RS17230 or SO9_RS19395) | -
Glycyl-L-proline transport via ABC system | ATP [cytosol] + Glycylproline [extracellular space] + H2O [cytosol] -> ADP [cytosol] + Glycylproline [cytosol] + H+ [cytosol] + phosphate [cytosol] | several | - | (SO9_RS08895 or SO9_RS19410) or (SO9_RS08885 or SO9_RS19400) or (SO9_RS19415 or SO9_RS08890) or (SO9_RS17230 or SO9_RS19395 or SO9_RS13230 or SO9_RS19280 or SO9_RS19085 or SO9_RS04460 or SO9_RS09720 or SO9_RS05280 or SO9_RS08870 or SO9_RS08420 or SO9_RS11920) | -
Glycyl-L-tyrosine transport via ABC system | ATP [cytosol] + Glycyl-L-tyrosine [extracellular space] + H2O [cytosol] -> ADP [cytosol] + Glycyl-L-tyrosine [cytosol] + H+ [cytosol] + phosphate [cytosol] | several | - | (SO9_RS08895 or SO9_RS19410) or (SO9_RS08885 or SO9_RS19400) or (SO9_RS08890 or SO9_RS19415) or (SO9_RS13230 or SO9_RS19085 or SO9_RS19280 or SO9_RS17230 or SO9_RS19395 or SO9_RS08870 or SO9_RS08420 or SO9_RS11920 or SO9_RS04460 or SO9_RS05280 or SO9_RS09720) | -
Glycine Reversible Transport via Proton Symport | Glycine [extracellular space] + H+ [extracellular space] <-> Glycine [cytosol] + H+ [cytosol] | several | - | 1157383.3.1072_7.peg | -
guanine transport in via proton symport | Guanine [extracellular space] + H+ [extracellular space] -> Guanine [cytosol] + H+ [cytosol] | several | - | - | -
H2O Transport via Diffusion | H2O [extracellular space] <-> H2O [cytosol] | several | - | - | -
Heme transport via ABC system | ATP [cytosol] + H2O [cytosol] + Protoheme [extracellular space] -> ADP [cytosol] + H+ [cytosol] + Protoheme [cytosol] + phosphate [cytosol] | several | 3.6.3.41 | - | -
Mercury (Hg+2) ABC transporter | ATP [cytosol] + H2O [cytosol] + Hg2+ [cytosol] -> ADP [cytosol] + H+ [cytosol] + Hg2+ [extracellular space] + phosphate [cytosol] | several | - | SO9_RS16770 or SO9_RS08195 or SO9_RS11375 or SO9_RS08715 | -
L-histidine reversible transport via proton symport | H+ [extracellular space] + L-histidine [extracellular space] <-> H+ [cytosol] + L-histidine [cytosol] | several | - | - | -
Hydroxymethylpyrimidine transport via ABC | 4-Amino-5-hydroxymethyl-2-methylpyrimidine [extracellular space] + ATP [cytosol] + H2O [cytosol] -> 4-Amino-5-hydroxymethyl-2-methylpyrimidine [cytosol] + ADP [cytosol] + H+ [cytosol] + phosphate [cytosol] | several | - | 1157383.3.1894.peg | -
Hypoxanthine Transport | Hypoxanthine [extracellular space] <-> Hypoxanthine [cytosol] | several | - | SO9_RS09530 or SO9_RS18560 | -
L-isoleucine reversible transport via proton symport | H+ [extracellular space] + L-isoleucine [extracellular space] <-> H+ [cytosol] + L-isoleucine [cytosol] | several | - | SO9_RS05100 | -
Lactulose transport via proton symport | H+ [extracellular space] + Lactulose [extracellular space] <-> H+ [cytosol] + Lactulose [cytosol] | several | - | - | -
lactose transport via ABC system (import) | ATP [cytosol] + H2O [cytosol] + Lactose [extracellular space] -> ADP [cytosol] + H+ [cytosol] + Lactose [cytosol] + phosphate [cytosol] | several | - | - | -
L-leucine reversible transport via proton symport | H+ [extracellular space] + L-leucine [extracellular space] <-> H+ [cytosol] + L-leucine [cytosol] | several | - | SO9_RS05100 | -
L-lysine reversible transport via proton symport | H+ [extracellular space] + L-lysine [extracellular space] <-> H+ [cytosol] + L-lysine [cytosol] | several | - | 1157383.3.238_25.peg | -
L-Lactate Reversible Transport via Proton Symport | H+ [extracellular space] + L-lactate [extracellular space] <-> H+ [cytosol] + L-lactate [cytosol] | several | - | - | -
maltohexaose transport via ABC system | ATP [cytosol] + H2O [cytosol] + Maltohexaose [extracellular space] -> ADP [cytosol] + H+ [cytosol] + Maltohexaose [cytosol] + phosphate [cytosol] | several | - | SO9_RS11105 or SO9_RS11100 or SO9_RS11110 | -
Maltotriose transport via ABC system | ATP [cytosol] + H2O [cytosol] + maltotriose [extracellular space] -> ADP [cytosol] + H+ [cytosol] + maltotriose [cytosol] + phosphate [cytosol] | several | 3.6.3 | SO9_RS11110 and unknown gene and SO9_RS11105 and SO9_RS11100 | -
maltose transport via ABC system | ATP [cytosol] + H2O [cytosol] + Maltose [extracellular space] -> ADP [cytosol] + H+ [cytosol] + Maltose [cytosol] + phosphate [cytosol] | several | 3.6.3.19 | (SO9_RS15300 and SO9_RS15295 and SO9_RS15290) or SO9_RS09025 or (SO9_RS11110 and SO9_RS11100 and SO9_RS11105) | -
maltose transport via PEP:Pyr PTS | Maltose [extracellular space] + Phosphoenolpyruvate [cytosol] -> Maltose 6-phosphate [cytosol] + Pyruvate [cytosol] | several | - | SO9_RS07970 and (SO9_RS04295 or SO9_RS09120) and (SO9_RS04295 or SO9_RS09120) and unknown gene | -
L-malate reversible transport via proton symport | H+ [extracellular space] + L-malate [extracellular space] <-> H+ [cytosol] + L-malate [cytosol] | several | - | - | -
mannose transport via ABC transporter | ATP [cytosol] + H2O [cytosol] + D-Mannose [extracellular space] -> ADP [cytosol] + H+ [cytosol] + D-Mannose [cytosol] + phosphate [cytosol] | several | - | - | -
D-mannose transport via PEP:Pyr PTS | D-Mannose [extracellular space] + Phosphoenolpyruvate [cytosol] -> D-Mannose 6-phosphate [cytosol] + Pyruvate [cytosol] | several | - | (SO9_RS19030 or SO9_RS04270 or SO9_RS13975 or SO9_RS19885) or ((SO9_RS13990 or SO9_RS04260 or SO9_RS19050) and unknown gene and (SO9_RS20545 or SO9_RS04255 or SO9_RS19040 or SO9_RS13985 or SO9_RS06680 or SO9_RS04260) and SO9_RS07970 and (SO9_RS19035 or SO9_RS19880 or SO9_RS04265 or SO9_RS13980)) | -
L-methionyl-L-alanine transport via ABC system | ATP [cytosol] + H2O [cytosol] + L-methionyl-L-alanine [extracellular space] -> ADP [cytosol] + H+ [cytosol] + L-methionyl-L-alanine [cytosol] + phosphate [cytosol] | several | - | (SO9_RS19410 or SO9_RS08895) or (SO9_RS08885 or SO9_RS19400) or (SO9_RS08890 or SO9_RS19415) or (SO9_RS04460 or SO9_RS05280 or SO9_RS09720 or SO9_RS11920 or SO9_RS08870 or SO9_RS08420 or SO9_RS17230 or SO9_RS19395 or SO9_RS19280 or SO9_RS19085 or SO9_RS13230) | -
D-methionine transport via ABC system | ATP [cytosol] + H2O [cytosol] + D-Methionine [extracellular space] -> ADP [cytosol] + H+ [cytosol] + D-Methionine [cytosol] + phosphate [cytosol] | several | - | (SO9_RS16345 or SO9_RS14600) and (SO9_RS14595 or SO9_RS16340 or SO9_RS19810) and unknown gene | -
L-methionine S-oxide transport via ABC system | ATP [cytosol] + H2O [cytosol] + L-Methionine Sulfoxide [extracellular space] -> ADP [cytosol] + H+ [cytosol] + L-Methionine Sulfoxide [cytosol] + phosphate [cytosol] | several | - | unknown gene and (SO9_RS16345 or SO9_RS14600) and (SO9_RS19810 or SO9_RS14595 or SO9_RS16340) | -
L-methionine R-oxide transport via ABC system | ATP [cytosol] + H2O [cytosol] + L-methionine-R-sulfoxide [extracellular space] -> ADP [cytosol] + H+ [cytosol] + L-methionine-R-sulfoxide [cytosol] + phosphate [cytosol] | several | - | (SO9_RS14595 or SO9_RS16340 or SO9_RS19810) and (SO9_RS14600 or SO9_RS16345) and unknown gene | -
L-methionine transport via ABC system | ATP [cytosol] + H2O [cytosol] + L-methionine [extracellular space] -> ADP [cytosol] + H+ [cytosol] + L-methionine [cytosol] + phosphate [cytosol] | several | - | 1157383.3.2070_28.peg or 1157383.3.2072_26.peg or 1157383.3.3022_23.peg | -
Menaquinone Secretion/ Uptake (Menaquinone 8) | Menaquinone 8 [cytosol] <-> Menaquinone 8 [extracellular space] | several | - | - | -
mannitol transport via PEP:Pyr PTS | D-Mannitol [extracellular space] + Phosphoenolpyruvate [cytosol] -> D-Mannitol 1-phosphate [cytosol] + Pyruvate [cytosol] | several | - | unknown gene and (SO9_RS06435 or SO9_RS06455) and (SO9_RS06445 or SO9_RS06460) and SO9_RS07970 and (SO9_RS06435 or SO9_RS06455) | -
manganese transport via ABC system | ATP [cytosol] + H2O [cytosol] + Mn2+ [extracellular space] -> ADP [cytosol] + H+ [cytosol] + Mn2+ [cytosol] + phosphate [cytosol] | several | 3.6.3.35 | (SO9_RS07320 or SO9_RS14575) and (SO9_RS07315 or SO9_RS14570) and (SO9_RS07310 or SO9_RS14565) and unknown gene | -
manganese transport in via proton symport | H+ [extracellular space] + Mn2+ [extracellular space] -> H+ [cytosol] + Mn2+ [cytosol] | several | - | SO9_RS09705 or SO9_RS13740 | -
Menaquinone 7 secretion | Menaquinone 7 [cytosol] -> Menaquinone 7 [extracellular space] | several | - | - | -
Transport of Thf, Extracellular | 5-Methyltetrahydrofolate [cytosol] -> 5-Methyltetrahydrofolate [extracellular space] | several | - | - | -
Nicotinic acid transport in via ABC transporter | ATP [cytosol] + H2O [cytosol] + Nicotinate [extracellular space] -> ADP [cytosol] + H+ [cytosol] + Nicotinate [cytosol] + phosphate [cytosol] | several | - | 1157383.3.914.peg | -
Sodium Proton Antiporter (H:Na Is 1:1) | H+ [extracellular space] + Sodium [cytosol] <-> H+ [cytosol] + Sodium [extracellular space] | several | - | (SO9_RS12205 or SO9_RS05905) or ((SO9_RS05905 or SO9_RS12205) and unknown gene) | -
Transport of Ammonium ion | Ammonium [extracellular space] <-> Ammonium [cytosol] | several | 3.2.1.18 | - | -
NMN permease | NMN [extracellular space] -> NMN [cytosol] | several | - | 1157383.3.726_8.peg | -
O2 transport in via diffusion | O2 [extracellular space] -> O2 [cytosol] | several | - | - | -
Lead (Pb+2) ABC transporter | ATP [cytosol] + H2O [cytosol] + Lead [cytosol] -> ADP [cytosol] + H+ [cytosol] + Lead [extracellular space] + phosphate [cytosol] | several | - | SO9_RS11375 or SO9_RS08195 or SO9_RS16770 or SO9_RS08715 | -
phosphate transport via ABC system | ATP [cytosol] + H2O [cytosol] + phosphate [extracellular space] -> ADP [cytosol] + H+ [cytosol] + 2 phosphate [cytosol] | several | 3.6.3.27 | (SO9_RS13080 or SO9_RS12820) and (SO9_RS13065 or SO9_RS13060) and SO9_RS13075 and SO9_RS13070 | -
Transport of Orthophosphate | H+ [extracellular space] + phosphate [extracellular space] <-> H+ [cytosol] + phosphate [cytosol] | several | 3.2.1.18 | SO9_RS16085 | -
Pantothenate transport via ECF transporter | ATP [cytosol] + H2O [cytosol] + (R)-Pantothenate [extracellular space] -> ADP [cytosol] + H+ [cytosol] + phosphate [cytosol] + (R)-Pantothenate [cytosol] | several | - | - | -
Diphosphate export via proton symport | H+ [cytosol] + Diphosphate [cytosol] -> H+ [extracellular space] + Diphosphate [extracellular space] | several | - | SO9_RS16085 | -
L-proline transport via ABC system | ATP [cytosol] + H2O [cytosol] + L-proline [extracellular space] -> ADP [cytosol] + H+ [cytosol] + phosphate [cytosol] + L-proline [cytosol] | several | - | SO9_RS07790 or SO9_RS07795 | -
Putrescine-ABC transport | ATP [cytosol] + H2O [cytosol] + Putrescine [extracellular space] -> ADP [cytosol] + H+ [cytosol] + phosphate [cytosol] + Putrescine [cytosol] | several | 3.6.3.31 | unknown genes and (SO9_RS10490 or SO9_RS16895) and (SO9_RS16880 or SO9_RS10495) and unknown gene and (SO9_RS10485 or SO9_RS16885) and (SO9_RS10480 or SO9_RS16890) | -
Pyridoxamine transport via ECF transporter | ATP [cytosol] + H2O [cytosol] + Pyridoxamine [extracellular space] -> ADP [cytosol] + H+ [cytosol] + phosphate [cytosol] + Pyridoxamine [cytosol] | several | - | - | -
Pyridoxine transport via ECF transporter | ATP [cytosol] + H2O [cytosol] + Pyridoxine [extracellular space] -> ADP [cytosol] + H+ [cytosol] + phosphate [cytosol] + Pyridoxine [cytosol] | several | - | - | -
Pyridoxal transport via ECF transporter | ATP [cytosol] + H2O [cytosol] + Pyridoxal [extracellular space] -> ADP [cytosol] + H+ [cytosol] + phosphate [cytosol] + Pyridoxal [cytosol] | several | - | - | -
Ubiquinone-8 uptake via ABC transporter | ATP [cytosol] + H2O [cytosol] + Ubiquinone-8 [extracellular space] -> ADP [cytosol] + H+ [cytosol] + phosphate [cytosol] + Ubiquinone-8 [cytosol] | several | - | - | -
beta-glucuronidase reaction product export R406 | R406 [cytosol] -> R406 [extracellular space] | several | - | - | -
R788 (Fostamatinib) transport in via proton symport | H+ [extracellular space] + R788 (Fostamatinib) [extracellular space] -> H+ [cytosol] + R788 (Fostamatinib) [cytosol] | several | - | - | -
riboflavin transport in via proton symport | H+ [extracellular space] + Riboflavin [extracellular space] -> H+ [cytosol] + Riboflavin [cytosol] | several | - | SO9_RS12045 | -
Postulated Transport Reaction | Riboflavin [extracellular space] <-> Riboflavin [cytosol] | several | - | 1157383.3.1330.peg | -
salicin transport via PEP:Pyr PTS | Phosphoenolpyruvate [cytosol] + Salicin [extracellular space] -> Pyruvate [cytosol] + Salicin 6-phosphate [cytosol] | several | - | SO9_RS07970 and (SO9_RS05785 or SO9_RS12360 or SO9_RS16650) and (SO9_RS05785 or SO9_RS12360 or SO9_RS16650) and (SO9_RS05785 or SO9_RS16650 or SO9_RS12360) and unknown gene | -
D sorbitol transport via PEPPyr PTS | Phosphoenolpyruvate [cytosol] + D-glucitol [extracellular space] -> Pyruvate [cytosol] + D-Sorbitol 6-phosphate [cytosol] | several | - | SO9_RS07970 and SO9_RS04025 and SO9_RS04030 and SO9_RS04020 and unknown gene | -
L-serine reversible transport via proton symport | H+ [extracellular space] + L-serine [extracellular space] <-> H+ [cytosol] + L-serine [cytosol] | several | - | - | -
sulfate transport in via proton symport | H+ [extracellular space] + sulfate [extracellular space] <-> H+ [cytosol] + sulfate [cytosol] | several | - | SO9_RS18905 or SO9_RS08940 | -
spermidine transport via ABC system | ATP [cytosol] + H2O [cytosol] + Spermidine [extracellular space] -> ADP [cytosol] + H+ [cytosol] + phosphate [cytosol] + Spermidine [cytosol] | several | 3.6.3.31 | (SO9_RS16890 or SO9_RS10480) and unknown gene and (SO9_RS10485 or SO9_RS16885) and (SO9_RS16880 or SO9_RS10495) and unknown gene and (SO9_RS16895 or SO9_RS10490) and unknown gene | -
succinate transport via proton symport | H+ [extracellular space] + Succinate [extracellular space] <-> H+ [cytosol] + Succinate [cytosol] | several | - | - | -
sucrose transport via PEP:Pyr PTS | Phosphoenolpyruvate [cytosol] + Sucrose [extracellular space] -> Pyruvate [cytosol] + Sucrose 6-phosphate [cytosol] | several | 2.7.1.69 | (SO9_RS12330 or SO9_RS16050 or SO9_RS07175) and SO9_RS07970 and (SO9_RS12330 or SO9_RS16050 or SO9_RS07175) and unknown gene | -
Tetrahydrofolate secretion | 5,6,7,8-Tetrahydrofolate [cytosol] -> 5,6,7,8-Tetrahydrofolate [extracellular space] | several | - | - | -
thiamine transport via ABC system | ATP [cytosol] + H2O [cytosol] + Thiamin [extracellular space] -> ADP [cytosol] + H+ [cytosol] + phosphate [cytosol] + Thiamin [cytosol] | several | - | 1157383.3.2888.peg | -
Thiamine Transport in via Proton Antiport | H+ [cytosol] + Thiamin [extracellular space] <-> H+ [extracellular space] + Thiamin [cytosol] | several | - | SO9_RS20155 | -
L-threonine reversible transport via proton symport | H+ [extracellular space] + L-threonine [extracellular space] <-> H+ [cytosol] + L-threonine [cytosol] | several | - | - | -
Trimethylamine N-oxide transport via proton symport, reversible | H+ [extracellular space] + Trimethylamine N-oxide [extracellular space] <-> H+ [cytosol] + Trimethylamine N-oxide [cytosol] | several | - | - | -
Trimethylamine transport via proton symport, reversible | H+ [extracellular space] + trimethylamine [extracellular space] <-> H+ [cytosol] + trimethylamine [cytosol] | several | - | - | -
trehalose transport via PEP:Pyr PTS | Phosphoenolpyruvate [cytosol] + Trehalose [extracellular space] -> Pyruvate [cytosol] + alpha,alpha-Trehalose 6-phosphate [cytosol] | several | 2.7.1.69 | unknown gene and SO9_RS15250 and SO9_RS15250 and SO9_RS07970 | -
L-tryptophan reversible transport via proton symport | H+ [extracellular space] + L-tryptophan [extracellular space] <-> H+ [cytosol] + L-tryptophan [cytosol] | several | - | - | -
Tyramine transport in via proton symport reversible | H+ [extracellular space] + Tyramine [extracellular space] <-> H+ [cytosol] + Tyramine [cytosol] | several | - | - | -
L-tyrosine reversible transport via proton symport | H+ [extracellular space] + L-tyrosine [extracellular space] <-> H+ [cytosol] + L-tyrosine [cytosol] | several | - | 1157383.3.625.peg | -
uracil transport in via proton symport | H+ [extracellular space] + uracil [extracellular space] -> H+ [cytosol] + uracil [cytosol] | several | - | SO9_RS20155 or SO9_RS12895 | -
L-valine reversible transport via proton symport | H+ [extracellular space] + L-valine [extracellular space] <-> H+ [cytosol] + L-valine [cytosol] | several | - | SO9_RS05100 | -
xanthine transport in via proton symport | H+ [extracellular space] + Xanthine [extracellular space] -> H+ [cytosol] + Xanthine [cytosol] | several | - | 1157383.3.2218.peg | -
zinc transport via ABC system | ATP [cytosol] + H2O [cytosol] + Zinc [extracellular space] -> ADP [cytosol] + H+ [cytosol] + phosphate [cytosol] + Zinc [cytosol] | several | 3.6.3.5 | SO9_RS04440 and SO9_RS04430 and SO9_RS04435 | -
Major Facilitator (Mfs) Tcdb:2.A.18.6.3 | L-glutamate [extracellular space] + Sodium [extracellular space] -> L-glutamate [cytosol] + Sodium [cytosol] | several | - | SO9_RS06345 | -
Major Facilitator(MFS) TCDB:2.A.1.14.6 | Chloride [extracellular space] <-> Chloride [cytosol] | several | - | SO9_RS18920 | -
7-Aminoclonazepam transport, reversible, hypothetical reaction | 7-Aminoclonazepam [extracellular space] <-> 7-Aminoclonazepam [cytosol] | several | - | - | -
7-Amino Nitrozepam transport, reversible, hypothetical reaction | 7-Amino Nitrozepam [extracellular space] <-> 7-Amino Nitrozepam [cytosol] | several | - | - | -
Chloramphenicol transport, reversible, hypothetical reaction | Chloramphenicol [extracellular space] <-> Chloramphenicol [cytosol] | several | - | - | -
Clonazepam transport, reversible, hypothetical reaction | Clonazepam [extracellular space] <-> Clonazepam [cytosol] | several | - | - | -
Nitrosochloramphenicol transport, reversible, hypothetical reaction | Nitrosochloramphenicol [extracellular space] <-> Nitrosochloramphenicol [cytosol] | several | - | - | -
Nitrazepam transport, reversible, hypothetical reaction | Nitrazepam, Benzalin, Neozepam [extracellular space] <-> Nitrazepam, Benzalin, Neozepam [cytosol] | several | - | - | -
Copper transport via ABC system | ATP [cytosol] + Cu2+ [extracellular space] + H2O [cytosol] -> ADP [cytosol] + Cu2+ [cytosol] + H+ [cytosol] + phosphate [cytosol] | several | 3.6.3.4 | SO9_RS16770 or SO9_RS08195 or SO9_RS11375 or SO9_RS08715 or SO9_RS05915 | -
Copper export via ATPase | ATP [cytosol] + Cu2+ [cytosol] + H2O [cytosol] -> ADP [cytosol] + Cu2+ [extracellular space] + H+ [cytosol] + phosphate [cytosol] | several | 3.6.3, 3.6.3.4 | SO9_RS05915 or SO9_RS08715 or SO9_RS11375 or SO9_RS16770 or SO9_RS08195 | -
H+/K+ Gastric/Non-Gastric P-ATPase And ABC ATPase | ATP [cytosol] + H2O [cytosol] + potassium [extracellular space] -> ADP [cytosol] + H+ [extracellular space] + potassium [cytosol] + phosphate [cytosol] | several | 3.6.3.10, 3.6.3.12 | SO9_RS07270 or SO9_RS07265 or SO9_RS07275 | -
potassium transport via uniport reversible (facilitated diffusion) | potassium [extracellular space] <-> potassium [cytosol] | several | - | - | -
potassium proton antiporter irreversible | H+ [extracellular space] + potassium [cytosol] -> H+ [cytosol] + potassium [extracellular space] | several | - | SO9_RS05900 or SO9_RS18135 | -
ammonium transport out via K+ antiport | potassium [cytosol] + Ammonium [extracellular space] -> potassium [extracellular space] + Ammonium [cytosol] | several | - | SO9_RS07165 | -
magnesium transport via ABC system | ATP [cytosol] + H2O [cytosol] + magnesium [extracellular space] -> ADP [cytosol] + H+ [cytosol] + magnesium [cytosol] + phosphate [cytosol] | several | 3.6.3.2 | - | -
magnesium transport in/out via permease (no H+) | magnesium [cytosol] <-> magnesium [extracellular space] | several | - | SO9_RS09255 | -
D-ribose transport out via ABC system | ATP [cytosol] + H2O [cytosol] + D-ribose [cytosol] -> ADP [cytosol] + H+ [cytosol] + phosphate [cytosol] + D-ribose [extracellular space] | several | - | unknown gene and SO9_RS18700 and unknown genes | -
D-ribose transport via ABC system | ATP [cytosol] + H2O [cytosol] + D-ribose [extracellular space] -> ADP [cytosol] + H+ [cytosol] + phosphate [cytosol] + D-ribose [cytosol] | several | 3.6.3.17 | (SO9_RS18700 and unknown genes or SO9_RS18695 | -